SRR22360824_bin.10 (ParkinsonLab/Chicken_microbiome): pentose phosphate pathway (non-oxidative branch) II
Organism: an organism or community that the file does not name
4 reactions and 2 genes.

1. diphosphate:D-fructose-6-phosphate 1-phosphotransferase (rxn00551_c0), EC 2.7.1.90
   PPi + D-fructose-6-phosphate -> Phosphate + H+ + D-fructose-1,6-bisphosphate  (cytosol)
   Genes: k141_206721_2095_914

2. D-Ribulose-5-phosphate 3-epimerase (rxn01116_c0), EC 5.1.3.1
   D-Ribulose5-phosphate <-> D-Xylulose5-phosphate  (cytosol)
   Genes: k141_62389_1284_1925

3. diphosphate:beta-D-fructose-6-phosphate 1-phosphotransferase (rxn15298_c0), EC 2.7.1.90
   PPi + 6-O-phosphonato-beta-D-fructofuranose -> Phosphate + H+ + 1,6-di-O-phosphonato-beta-D-fructofuranose  (cytosol)
   Genes: k141_206721_2095_914

4. Ribulose Phosphate 3 Epimerase (rxn33862_c0), EC 5.1.3.1
   L-ribulose-5-phosphate <-> L-Xylulose 5-phosphate  (cytosol)
   Genes: k141_62389_1284_1925

Genes: k141_206721_2095_914, k141_62389_1284_1925